M13_S155.asm1 (Gibbons-Lab/2023_cdiff_venturelli): Glycine and Serine Metabolism
Organism: an organism or community that the file does not name
12 reactions and 14 genes.
The model file names no subsystems; reactions are grouped by the subsystem or pathway that their identifiers have in BiGG, VMH, KEGG or MetaCyc, so a group may be only a fragment of its pathway.

reaction | equation | compartment | EC | gene rule | PMID
Alanine glyoxylate aminotransferase  irreversible | L-Alanine + Glyoxylate <=> Glycine + Pyruvate | cytosol | 2.6.1.44 | M13_S155_k141_118_44 or M13_S155_k141_134_21 | -
Glycine hydroxymethyltransferase, reversible | L-Serine + 5,6,7,8-Tetrahydrofolate <=> Glycine + H2O + 5,10-Methylenetetrahydrofolate | cytosol | 2.1.2.1 | M13_S155_k141_43_223 or M13_S155_k141_85_8 | -
Glycine C-acetyltransferase | Acetyl-CoA + Glycine <=> L-2-Amino-3-oxobutanoate + CoA | cytosol | 2.3.1.29, 2.3.1.37 | - | -
(S)-alpha-hydroxyglutarate dehydrogenase | (S)-2-Hydroxyglutarate + NAD+ <=> 2-Oxoglutarate + H+ + NADH | cytosol | 1.1.1.272, 1.1.1.399 | M13_S155_k141_43_139 | -
Glycerate kinase | ATP + (R)-Glycerate => D-Glycerate 2-phosphate + ADP + H+ | cytosol | 2.7.1.165, 2.7.1.31 | M13_S155_k141_43_29 | -
Homoserine dehydrogenase  NADH   irreversible | L-Aspartate 4-semialdehyde + H+ + NADH => L-Homoserine + NAD+ | cytosol | 1.1.1.3 | M13_S155_k141_119_40 or M13_S155_k141_144_143 | -
Phosphoglycerate dehydrogenase | 3-Phospho-D-glycerate + NAD+ => 3-Phosphohydroxypyruvate + H+ + NADH | cytosol | 1.1.1.95 | M13_S155_k141_118_43 | -
Phosphoserine transaminase | 3-Phosphohydroxypyruvate + L-Glutamate => 2-Oxoglutarate + O-Phospho-L-serine | cytosol | 2.6.1.52 | M13_S155_k141_118_44 | -
Phosphoserine phosphatase (L-serine) | H2O + O-Phospho-L-serine => Phosphate + L-Serine | cytosol | 3.1.3.3 | M13_S155_k141_118_55 or M13_S155_k141_13_293 | -
L-serine deaminase | L-Serine => Ammonium + Pyruvate | cytosol | 4.3.1.15, 4.3.1.17, 4.3.1.19 | M13_S155_k141_53_47 | -
D-serine deaminase | D-Serine => Ammonium + Pyruvate | cytosol | 4.3.1.18 | M13_S155_k141_43_238 | -
L-threonine dehydrogenase | NAD+ + L-Threonine => L-2-Amino-3-oxobutanoate + H+ + NADH | cytosol | 1.1.1.103 | M13_S155_k141_7_32 | -

Genes: M13_S155_k141_118_44, M13_S155_k141_134_21, M13_S155_k141_43_139, M13_S155_k141_43_223, M13_S155_k141_85_8, M13_S155_k141_43_29, M13_S155_k141_119_40, M13_S155_k141_144_143, M13_S155_k141_118_43, M13_S155_k141_118_55, M13_S155_k141_13_293, M13_S155_k141_43_238, M13_S155_k141_53_47, M13_S155_k141_7_32